Generated by homology with MetaCyc database (JunGeng/Microbiota-D3): formaldehyde assimilation II (assimilatory RuMP Cycle)
Organism: Lactobacillus gasseri ATCC 33323 = JCM 1131
4 reactions and 4 genes.

1. 6-phosphofructokinase;6-phosphofructose kinase, EC 2.7.1.11
   ATP + beta-D-fructofuranose 6-phosphate -> ADP + beta-D-fructose 1,6-bisphosphate + H+  (system)
   Genes: pfkA

2. fructose-bisphosphate aldolase;fructose-1,6-bisphosphate aldolase;D-fructose-1,6-bisphosphate D-glyceraldehyde-3-phosphate-lyase (glycerone-phosphate-forming);fructose bisphosphate aldolase;D-fructose 1,6-bisphosphate aldolase, EC 4.1.2.13
   beta-D-fructose 1,6-bisphosphate <-> glycerone phosphate + D-glyceraldehyde 3-phosphate  (system)
   Genes: LGAS_RS02295

3. ribose-5-phosphate isomerase;ribose-5-phosphate isomerase A;ribose 5-phosphate isomerase, EC 5.3.1.6
   ribose-5-phosphate <-> D-ribulose 5-phosphate  (system)
   Genes: rpiA

4. ribulose-phosphate 3-epimerase;ribulose phosphate 3-epimerase;pentose-5-phosphate 3-epimerase, EC 5.1.3.1
   D-ribulose 5-phosphate <-> D-xylulose 5-phosphate  (system)
   Genes: rpe

Genes: LGAS_RS02295, pfkA, rpe, rpiA